A KEGG organism pathway
Organism: Clostridium sp. SY8519 (Prokaryotes > Bacteria > Clostridia > Clostridium)
The steps and any description are KEGG's general ones. This genome's genes are matched to them by orthology.

Reaction sequence 1:
(1) Acetyl-CoA <=> Acetyl phosphate. Acetyl-CoA + Orthophosphate <=> CoA + Acetyl phosphate (R00230, EC 2.3.1.8). Catalysed by phosphate acetyltransferase: CXIVA_00840, Pta (CXIVA_11160).
(2) Acetyl phosphate <=> Acetate. ATP + Acetate <=> ADP + Acetyl phosphate (R00315, EC 2.7.2.1). Catalysed by acetate kinase: ackA (CXIVA_20630).

Further reactions:
- Acetyl-CoA => Malonyl-CoA. ATP + Acetyl-CoA + HCO3- <=> ADP + Orthophosphate + Malonyl-CoA (R00742, EC 6.4.1.2). Catalysed by acetyl-CoA carboxylase, biotin carboxylase subunit: CXIVA_03610; acetyl-CoA carboxylase carboxyl transferase subunit alpha: CXIVA_03590; acetyl-CoA carboxylase carboxyl transferase subunit beta: CXIVA_03600; acetyl-CoA carboxylase biotin carboxyl carrier protein: AccB (CXIVA_03620).
- Fumarate <=> (S)-Malate. (S)-Malate <=> Fumarate + H2O (R01082, EC 4.2.1.2). Catalysed by fumarate hydratase subunit alpha: CXIVA_09540, CXIVA_14380; fumarate hydratase subunit beta: CXIVA_09530, CXIVA_14390.
- 4-Hydroxybutyryl-CoA => Crotonoyl-CoA. 4-Hydroxybutyryl-CoA <=> Crotonoyl-CoA + H2O (R10782, EC 4.2.1.120). Catalysed by 4-hydroxybutyryl-CoA dehydratase / vinylacetyl-CoA-Delta-isomerase: CXIVA_14640.
- Acetoacetyl-CoA => Acetyl-CoA. 2 Acetyl-CoA <=> CoA + Acetoacetyl-CoA (R00238, EC 2.3.1.9). Catalysed by acetyl-CoA C-acetyltransferase: PaaJ (CXIVA_00940), CXIVA_10600, CXIVA_14350, PaaJ (CXIVA_14550), CXIVA_16790.
- Acetyl-CoA => Pyruvate. 2 Reduced ferredoxin + Acetyl-CoA + CO2 + 2 H+ <=> 2 Oxidized ferredoxin + Pyruvate + CoA (R01196, EC 1.2.7.1, 1.2.7.11). Catalysed by pyruvate ferredoxin oxidoreductase alpha subunit: PorA (CXIVA_20460); pyruvate ferredoxin oxidoreductase beta subunit: PorB (CXIVA_20470); pyruvate ferredoxin oxidoreductase delta subunit: CXIVA_20450; pyruvate ferredoxin oxidoreductase gamma subunit: PorG (CXIVA_20440); 2-oxoglutarate/2-oxoacid ferredoxin oxidoreductase subunit alpha: PorA (CXIVA_11230); 2-oxoglutarate/2-oxoacid ferredoxin oxidoreductase subunit beta: CXIVA_11240, CXIVA_16260; pyruvate-ferredoxin/flavodoxin oxidoreductase: CXIVA_21000.
- Acetyl-CoA => Pyruvate. Pyruvate + CoA + Oxidized flavodoxin <=> Acetyl-CoA + CO2 + Reduced flavodoxin (R10866, EC 1.2.8.1). Catalysed by pyruvate-ferredoxin/flavodoxin oxidoreductase: CXIVA_21000.
- Pyruvate => Phosphoenolpyruvate. ATP + Pyruvate + Orthophosphate <=> AMP + Phosphoenolpyruvate + Diphosphate (R00206, EC 2.7.9.1). Catalysed by pyruvate, orthophosphate dikinase: CXIVA_15690.
- Pyruvate => Oxaloacetate. ATP + Pyruvate + HCO3- <=> ADP + Orthophosphate + Oxaloacetate (R00344, EC 6.4.1.1). Catalysed by pyruvate carboxylase: CXIVA_20610.
- Succinyl-CoA => 2-Oxoglutarate. 2 Reduced ferredoxin + Succinyl-CoA + CO2 + 2 H+ <=> 2 Oxidized ferredoxin + 2-Oxoglutarate + CoA (R01197, EC 1.2.7.11, 1.2.7.3). Catalysed by 2-oxoglutarate/2-oxoacid ferredoxin oxidoreductase subunit alpha: PorA; 2-oxoglutarate/2-oxoacid ferredoxin oxidoreductase subunit beta: CXIVA_11240, CXIVA_16260; 2-oxoglutarate ferredoxin oxidoreductase subunit delta: CXIVA_11220; 2-oxoglutarate ferredoxin oxidoreductase subunit gamma: CXIVA_11250.
- 2-Oxoglutarate => Isocitrate. Isocitrate + NADP+ <=> 2-Oxoglutarate + CO2 + NADPH + H+ (R00267, EC 1.1.1.42). Catalysed by isocitrate dehydrogenase: Icd (CXIVA_23630).
- Formate + Tetrahydrofolate => 10-Formyltetrahydrofolate. Tetrahydrofolate + Formate + ATP <=> ADP + Orthophosphate + 10-Formyltetrahydrofolate (R00943, EC 6.3.4.3). Catalysed by formate--tetrahydrofolate ligase: MIS1 (CXIVA_22590).
- 10-Formyltetrahydrofolate => 5,10-Methenyltetrahydrofolate. 5,10-Methenyltetrahydrofolate + H2O <=> 10-Formyltetrahydrofolate + H+ (R01655, EC 3.5.4.9). Catalysed by methylenetetrahydrofolate dehydrogenase (NADP+) / methenyltetrahydrofolate cyclohydrolase: CXIVA_22270; methenyltetrahydrofolate cyclohydrolase: CXIVA_22600.
- 5,10-Methenyltetrahydrofolate => 5,10-Methylenetetrahydrofolate. 5,10-Methylenetetrahydrofolate + NADP+ <=> 5,10-Methenyltetrahydrofolate + NADPH (R01220, EC 1.5.1.5). Catalysed by methylenetetrahydrofolate dehydrogenase (NADP+) / methenyltetrahydrofolate cyclohydrolase: CXIVA_22270.
- 5,10-Methylenetetrahydrofolate => 5-Methyltetrahydrofolate. 5-Methyltetrahydrofolate + NAD+ <=> 5,10-Methylenetetrahydrofolate + NADH + H+ (R07168, EC 1.5.1.54). Catalysed by methylenetetrahydrofolate reductase (NADH): CXIVA_22580.

Compounds on the reference map, across all species:
CO2; Pyruvate; Acetyl-CoA; 2-Oxoglutarate; Acetate; Oxaloacetate; Succinate; Glyoxylate; Formate; Phosphoenolpyruvate; Malonyl-CoA; Succinyl-CoA; Propanoyl-CoA; Tetrahydrofolate; Fumarate; 5,10-Methylenetetrahydrofolate; (S)-Malate; Citrate; 3-Oxopropanoate; Acetyl phosphate; Succinate semialdehyde; 10-Formyltetrahydrofolate; CO; HCO3-; Isocitrate; Acetoacetyl-CoA; cis-Aconitate; 5-Methyltetrahydrofolate; 5,10-Methenyltetrahydrofolate; (3S)-Citryl-CoA; (S)-Methylmalonyl-CoA; Crotonoyl-CoA; Propenoyl-CoA; 4-Hydroxybutanoic acid; (3S)-Citramalyl-CoA; 3-Hydroxypropanoate; (S)-3-Hydroxybutanoyl-CoA; (R)-Methylmalonyl-CoA; L-Malyl-CoA; 3-Hydroxypropionyl-CoA; L-erythro-3-Methylmalyl-CoA; 2-Methylfumaryl-CoA; 4-Hydroxybutyryl-CoA; 3-Methylfumaryl-CoA

This pathway is Carbon fixation pathways in prokaryotes - Clostridium sp. SY8519.
KEGG pathway cls00720
Class: Metabolism > Energy metabolism

Carbon fixation is an important pathway for autotrophs living in various environments. Plants and cyanobacteria fix CO2 as organic compounds using solar energy mainly by the reductive pentose phosphate cycle (also called Calvin cycle, Calvin-Benson cycle, or Calvin-Benson-Bassham cycle). There are, at least, five additional carbon fixation pathways known to exist in autotrophic bacteria and archaea, which differ in reducing compounds, energy source, and oxygen sensitivity of enzymes. (i) The reductive citric acid cycle (Arnon-Buchanan cycle) is found in microaerophiles and anaerobes, such as green sulfur bacteria. In one complete turn of this cycle, four molecules of CO2 are fixed by the enzymes that are sensitive to oxygen, resulting in the production of one molecule of oxaloacetate, which is itself an intermediate of the cycle. (ii) The reductive acetyl-CoA pathway (Wood-Ljungdahl pathway) is found in strictly anaerobic bacteria and archaea (Proteobacteria, Planctomycetes, Spirochaetes, and Euryarchaeota), some of which are methane-forming. A bifunctional enzyme, carbon monoxide dehydrogenase/acetyl-CoA synthase, catalyzes the reactions from CO2 to CO and from CO2 to a methyl group, and then to generate acetyl-CoA. (iii) The 3-hydroxypropionate bicycle is found in some green non-sulphur bacteria of the family Chloroflexaceae. In one complete turn of this bicycle, three molecules of bicarbonate are converted into one molecule of pyruvate. In addition, this bicycle provides the secondary benefit of useful intermediates for biosynthesis: acetyl-CoA, glyoxylate, and succinyl-CoA. (iv) The hydroxypropionate-hydroxybutyrate cycle is found in aerobic Crenarchaeota, Acidianus, Metallosphaera, and Sulfolobales. Some of the intermediates and the carboxylation reactions are the same as in the 3-hydroxypropionate bicycle. One complete turn of this cycle generates two molecules of acetyl-CoA, one of which is reutilized in the the cycle and the other is removed for cell material biosynthesis. (v) The dicarboxylate-hydroxybutyrate cycle was named after its intermediates: succinate (a kind of dicarboxylate) and hydroxybutyrate. This cycle has been found only in Ignicoccus hospitals, a strictly anaerobic hyperthermophilic archaea. Recent genome study suggests that this cycle may exist in Desulfurococcales (to which Ignicoccus belongs) and Thermoproteales (a taxon close to the origin of archaea). The first half of the cycle, from acetyl-CoA to succinate-CoA, corresponds to the reductive citric acid cycle and the latter half of the cycle, from succinate-CoA to two molecules of acetyl-CoA, corresponds to the hydroxypropionate-hydroxybutyrate cycle.

Modules complete in this genome:
- Phosphate acetyltransferase-acetate kinase pathway, acetyl-CoA => acetate (M00579)

Related pathways:
- Carbon fixation by Calvin cycle
